Organism: Rattus norvegicus
Category: Metabolic

## Description
A triglyceride (TG, triacylglycerol, TAG, or triacylglyceride) is an ester derived from glycerol and three fatty acids. Triglycerides are the main constituents of body fat in humans and other animals, as well as vegetable fat. They are also present in the blood to enable the bidirectional transference of adipose fat and blood glucose from the liver, and are a major component of human skin oils (Wikipedia). De novo biosynthesis of triglycerides is also known as the phosphatidic acid pathway, and it is mainly associated with the liver and adipose tissue. All membrane-localized enzymes are coloured dark green in the image. First, dihydroxyacetone phosphate (or glycerone phosphate) from glycolysis is used by the cytosolic enzyme glycerol-3-phosphate dehydrogenase [NAD(+)] to synthesize sn-glycerol 3-phosphate. Second, the mitochondrial outer membrane enzyme glycerol-3-phosphate acyltransferase esterifies an acyl-group to the sn-1 position of sn-glycerol 3-phosphate to form 1-acyl-sn-glycerol 3-phosphate (lysophosphatidic acid or LPA). The next three steps are localized to the endoplasmic reticulum membrane. The enzyme 1-acyl-sn-glycerol-3-phosphate acyltransferase converts LPA into phosphatidic acid (1,2-diacyl-sn-glycerol 3-phosphate) by esterifying an acyl-group to the sn-2 position of the glycerol backbone. Next, magnesium-dependent phosphatidate phosphatase catalyzes the conversion of phosphatidic acid into diacylglycerol. Last, the enzyme diacylglycerol O-acyltransferase synthesizes triacylglycerol from diacylglycerol and a fatty acyl-CoA.

## Proteins
Glycerol-3-phosphate dehydrogenase [NAD(+)] (Gpd1l, D3ZAP9); Glycerol-3-phosphate acyltransferase 2, mitochondrial (Gpat2, D3ZI76); 1-acylglycerol-3-phosphate O-acyltransferase 1; Lipin 2; Diacylglycerol O-acyltransferase 1 (Dgat1, Q9ERM3)

## Metabolites
Coenzyme A; DG(20:2(11Z,14Z)/22:5(4Z,7Z,10Z,13Z,16Z)/0:0); Dihydroxyacetone phosphate; Eicosadienoyl-CoA; Glycerol 3-phosphate; Hydrogen Ion; LPA(20:2(11Z,14Z)/0:0); NAD; NADH; Nervonoyl-CoA; Osbondoyl-CoA; PA(20:2(11Z,14Z)/22:5(4Z,7Z,10Z,13Z,16Z)); Phosphate; TG(20:2(11Z,14Z)/22:5(4Z,7Z,10Z,13Z,16Z)/24:1(15Z)); Water

## Reactions
1. NADH + Dihydroxyacetone phosphate + Hydrogen Ion => NAD + Glycerol 3-phosphate; catalyst: Glycerol-3-phosphate dehydrogenase [NAD(+)], cytoplasmic (Gpd1l)
2. Eicosadienoyl-CoA + Glycerol 3-phosphate => Coenzyme A + LPA(20:2(11Z,14Z)/0:0); catalyst: Glycerol-3-phosphate acyltransferase 2, mitochondrial (Gpat2)
3. Transport: LPA(20:2(11Z,14Z)/0:0) [Mitochondrial Outer Membrane] => LPA(20:2(11Z,14Z)/0:0) [Endoplasmic Reticulum Membrane]
4. Osbondoyl-CoA + LPA(20:2(11Z,14Z)/0:0) => Coenzyme A + PA(20:2(11Z,14Z)/22:5(4Z,7Z,10Z,13Z,16Z)); catalyst: 1-acylglycerol-3-phosphate O-acyltransferase 1
5. Water + PA(20:2(11Z,14Z)/22:5(4Z,7Z,10Z,13Z,16Z)) => DG(20:2(11Z,14Z)/22:5(4Z,7Z,10Z,13Z,16Z)/0:0) + Phosphate; catalyst: Lipin 2
6. Nervonoyl-CoA + DG(20:2(11Z,14Z)/22:5(4Z,7Z,10Z,13Z,16Z)/0:0) => Coenzyme A + TG(20:2(11Z,14Z)/22:5(4Z,7Z,10Z,13Z,16Z)/24:1(15Z)); catalyst: Diacylglycerol O-acyltransferase (Dgat1)

## Linked pathways
Glycolysis via Dihydroxyacetone phosphate

Pathway: De Novo Triacylglycerol Biosynthesis TG(20:2(11Z,14Z)/22:5(4Z,7Z,10Z,13Z,16Z)/24:1(15Z)) (SMP0091854, PW092875)